One subsystem of Desulfovibrio desulfuricans G20 SEED model (ModelSEED/ProjectNotebooks), a genome-scale metabolic model of Desulfovibrio desulfuricans: 5 reactions and 6 genes.

reaction | equation | compartment | EC | gene rule | PMID
LL-2,6-diaminoheptanedioate:2-oxoglutarate aminotransferase | 2-Oxoglutarate + LL-2,6-Diaminopimelate → H2O + L-Glutamate + H+ + tetrahydrodipicolinate | cytosol | 2.6.1.83 | peg.737 | -
2,3,4,5-Tetrahydrodipicolinate:NADP+ oxidoreductase | NADP + tetrahydrodipicolinate ⇌ NADPH + H+ + Dihydrodipicolinate | cytosol | 1.3.1.26 | peg.2240 | -
LL-2,6-Diaminoheptanedioate 2-epimerase | LL-2,6-Diaminopimelate ⇌ meso-2,6-Diaminopimelate | cytosol | 5.1.1.7 | peg.1109 | -
meso-2,6-Diaminoheptanedioate carboxy-lyase | H+ + meso-2,6-Diaminopimelate → CO2 + L-Lysine | cytosol | 4.1.1.20 | peg.1622 or peg.2952 | -
L-Aspartate-4-semialdehyde hydro-lyase (adding pyruvate and | Pyruvate + L-Aspartate4-semialdehyde → 2 H2O + H+ + Dihydrodipicolinate | cytosol | 4.2.1.52 | peg.1108 | -

Genes: peg.737, peg.2240, peg.1622, peg.2952, peg.1109, peg.1108

Subsystem: Lysine Biosynthesis DAP Pathway